Organism: Bos taurus
Category: Metabolite Pathway / Metabolic
Propagated by homology from SMP0024617

Description:
A triglyceride (TG, triacylglycerol, TAG, or triacylglyceride) is an ester derived from glycerol and three fatty acids. Triglycerides are the main constituents of body fat in humans and other animals, as well as vegetable fat. They are also present in the blood to enable the bidirectional transference of adipose fat and blood glucose from the liver, and are a major component of human skin oils. (Wikipedia) De novo biosynthesis of triglycerides is also known as the phosphatidic acid pathway, and it is mainly associated with the liver and adipose tissue. All membrane-localized enzymes are coloured dark green in the image. First, dihydroxyacetone phosphate (or glycerone phosphate) from glycolysis is used by the cytosolic enzyme glycerol-3-phosphate dehydrogenase [NAD(+)] to synthesize sn-glycerol 3-phosphate. Second, the mitochondrial outer membrane enzyme glycerol-3-phosphate acyltransferase esterifies an acyl-group to the sn-1 position of sn-glycerol 3-phosphate to form 1-acyl-sn-glycerol 3-phosphate (lysophosphatidic acid or LPA). The next three steps are localized to the endoplasmic reticulum membrane. The enzyme 1-acyl-sn-glycerol-3-phosphate acyltransferase converts LPA into phosphatidic acid (1,2-diacyl-sn-glycerol 3-phosphate) by esterifying an acyl-group to the sn-2 position of the glycerol backbone. Next, magnesium-dependent phosphatidate phosphatase catalyzes the conversion of phosphatidic acid into diacylglycerol. Last, the enzyme diacylglycerol O-acyltransferase synthesizes triacylglycerol from diacylglycerol and a fatty acyl-CoA.

Reactions among these elements:
1. Dihydroxyacetone phosphate + NADH => Glycerol 3-phosphate + NAD; enzyme: Glycerol-3-phosphate dehydrogenase [NAD(+)], cytoplasmic (GPD1)
2. γ-Linolenoyl-CoA + Glycerol 3-phosphate => Coenzyme A + LysoPA(18:3(6Z,9Z,12Z)/0:0); enzyme: Glycerol-3-phosphate acyltransferase (GNPAT)
3. LysoPA(18:3(6Z,9Z,12Z)/0:0) + Arachidonyl-CoA => Coenzyme A + PA(18:3(6Z,9Z,12Z)/20:4(5Z,8Z,11Z,14Z)); enzyme: 1-Acyl-sn-glycerol-3-phosphate acyltransferase (AGPAT1)
4. PA(18:3(6Z,9Z,12Z)/20:4(5Z,8Z,11Z,14Z)) + Water => DG(18:3(6Z,9Z,12Z)/20:4(5Z,8Z,11Z,14Z)/0:0) + Phosphate; enzyme: Phosphatidate phosphatase
5. DG(18:3(6Z,9Z,12Z)/20:4(5Z,8Z,11Z,14Z)/0:0) + Stearidonoyl-CoA => TG(18:3(6Z,9Z,12Z)/20:4(5Z,8Z,11Z,14Z)/18:4(6Z,9Z,12Z,15Z)) + Coenzyme A; enzyme: Diacylglycerol O-acyltransferase

Proteins:
Glycerol-3-phosphate dehydrogenase [NAD(+)], cytoplasmic (GPD1, Q5EA88)

Metabolites:
Arachidonyl-CoA; Coenzyme A; DG(18:3(6Z,9Z,12Z)/20:4(5Z,8Z,11Z,14Z)/0:0); Dihydroxyacetone phosphate; Glycerol 3-phosphate; Hydrogen Ion; LysoPA(18:3(6Z,9Z,12Z)/0:0); NAD; NADH; PA(18:3(6Z,9Z,12Z)/20:4(5Z,8Z,11Z,14Z)); Phosphate; Stearidonoyl-CoA; TG(18:3(6Z,9Z,12Z)/20:4(5Z,8Z,11Z,14Z)/18:4(6Z,9Z,12Z,15Z)); Water; γ-Linolenoyl-CoA

References:
PMID 16305752, PMID 16276094, PMID 11860120, PMID 19393038, PMID 11827942, PMID 12077321

Pathway: De Novo Triacylglycerol Biosynthesis TG(18:3(6Z,9Z,12Z)/20:4(5Z,8Z,11Z,14Z)/18:4(6Z,9Z,12Z,15Z)) (SMP0156968)